Pathway: Streptomycin biosynthesis - Bacillus mycoides KBAB4
KEGG pathway bwe00521
Organism: Bacillus mycoides KBAB4 (Prokaryotes > Bacteria > Bacilli > Bacillus)
The steps and any description are KEGG's general ones. This genome's genes are matched to them by orthology.
Class: Metabolism > Biosynthesis of other secondary metabolites

[dTDP-L-Rha biosynthesis, Glc-1P => dTDP-L-Rha (module M00793, complete in this genome)]
(1) D-Glucose 1-phosphate => dTDP-glucose. dTTP + D-Glucose 1-phosphate <=> Diphosphate + dTDP-glucose (R02328, EC 2.7.7.24). Catalysed by glucose-1-phosphate thymidylyltransferase: BcerKBAB4_1122.
(2) dTDP-glucose => dTDP-4-oxo-6-deoxy-D-glucose. dTDP-glucose <=> dTDP-4-oxo-6-deoxy-D-glucose + H2O (R06513, EC 4.2.1.46). Catalysed by dTDP-glucose 4,6-dehydratase: BcerKBAB4_1124.
(3) dTDP-4-oxo-6-deoxy-D-glucose <=> dTDP-4-dehydro-beta-L-rhamnose (R06514, EC 5.1.3.13). Catalysed by dTDP-4-dehydrorhamnose 3,5-epimerase: BcerKBAB4_1123.
(4) dTDP-4-dehydro-beta-L-rhamnose => dTDP-L-rhamnose. dTDP-L-rhamnose + NADP+ <=> dTDP-4-dehydro-beta-L-rhamnose + NADPH + H+ (R02777, EC 1.1.1.133). Catalysed by dTDP-4-dehydrorhamnose reductase: BcerKBAB4_1125.

[Further reactions]
- D-Glucose 1-phosphate <=> D-Glucose 6-phosphate (R08639, EC 5.4.2.2). Catalysed by phosphoglucomutase: BcerKBAB4_4741.
- 1D-myo-Inositol 3-phosphate => myo-Inositol. 1D-myo-Inositol 3-phosphate + H2O <=> myo-Inositol + Orthophosphate (R01187, EC 3.1.3.25). Catalysed by myo-inositol-1(or 4)-monophosphatase: BcerKBAB4_3784.
- D-Glucose => D-Glucose 6-phosphate. ATP + D-Glucose <=> ADP + D-Glucose 6-phosphate (R00299, EC 2.7.1.2). Catalysed by glucokinase: BcerKBAB4_4116.

[Modules complete in this genome]
- dTDP-L-Rha biosynthesis, Glc-1P => dTDP-L-Rha (M00793)
